Phenylalanine, tyrosine and tryptophan biosynthesis in Bacteroides ovatus
Subsystem of 1912896.5 (emmamglass/ProbioticsAndWomensHealth), a genome-scale metabolic model of Bacteroides ovatus. It holds 17 reactions and 23 genes.
The model file names no subsystems; reactions are grouped by the subsystem or pathway that their identifiers have in BiGG, VMH, KEGG or MetaCyc, so a group may be only a fragment of its pathway.
The model names genes by KEGG entries, such as boa:Bovatus_03527. These are probably homologs, not this organism's own genes.

reaction | equation | compartment | EC | gene rule | PMID
ATP:shikimate 3-phosphotransferase | Shikimate + ATP ⇌ ADP + H+ + 3-phosphoshikimate | cytosol | 2.7.1.71 | boa:Bovatus_03527 | -
3-Phosphoshikimate 1-Carboxyvinyltransferase | Phosphoenolpyruvate + 3-phosphoshikimate → 5-O--1-Carboxyvinyl-3-phosphoshikimate + Phosphate | cytosol | 2.5.1.19 | bxy:BXY_10990 or elt:FGE20_03965 or rar:RIA_1481 | -
Chorismate Synthase | 5-O--1-Carboxyvinyl-3-phosphoshikimate → Phosphate + Chorismate | cytosol | 4.2.3.5 | boa:Bovatus_02129 | -
ANS | L-Glutamine + Chorismate → Pyruvate + L-Glutamate + H+ + Anthranilate | cytosol | 4.1.3.27 | boa:Bovatus_01218 or dmr:Deima_2197 or bba:Bd0234 or boa:Bovatus_01217 | -
ANPRT | Anthranilate + PRPP → N-5-phosphoribosyl-anthranilate + PPi + H+ | cytosol | 2.4.2.18 | daa:AKL17_1428 or boa:Bovatus_01219 | -
Pra Isomerase | N-5-phosphoribosyl-anthranilate ⇌ 1-(2-carboxyphenylamino)-1-deoxyribulose 5-phosphate | cytosol | 5.3.1.24 | boa:Bovatus_01221 | -
1-(2-Carboxyphenylamino)-1-deoxy-D-ribulose-5-phosphate | H+ + 1-(2-carboxyphenylamino)-1-deoxyribulose 5-phosphate → H2O + CO2 + Indoleglycerol phosphate | cytosol | 4.1.1.48 | boa:Bovatus_01220 | -
(1S,2R)-1-C-(Indol-3-Yl)Glycerol 3-Phosphate D-Glyceraldehyde-3-Phosphate-Lyase | Indoleglycerol phosphate ⇌ Glyceraldehyde3-phosphate + indol | cytosol | 4.1.2.8, 4.2.1.20 | boa:Bovatus_01222 or boa:Bovatus_01216 or boa:Bovatus_04870 | -
L-Serine hydro-lyase (adding indoleglycerol-phosphate) | L-Serine + indol → L-Tryptophan + H2O | cytosol | 4.2.1.122, 4.2.1.20 | boa:Bovatus_01222 or boa:Bovatus_01216 or boa:Bovatus_04870 | -
Chorismate Pyruvate-Lyase (Amino-Accepting; Anthranilate-Forming) | NH3 + Chorismate → H2O + Pyruvate + H+ + Anthranilate | cytosol | 4.1.3.27 | boa:Bovatus_01218 or dmr:Deima_2197 or bba:Bd0234 or boa:Bovatus_01217 | -
Chorismate Mutase | Chorismate → Prephenate | cytosol | 5.4.99.5 | boa:Bovatus_04051 | -
Prephenate Dehydrogenase | Prephenate + NAD → NADH + CO2 + p-hydroxyphenylpyruvate | cytosol | 1.3.1.12 | pfus:ADJ77_03710 | -
Prephenate Dehydratase | H+ + Prephenate → H2O + CO2 + Phenylpyruvate | cytosol | 4.2.1.51, 4.2.1.91 | boa:Bovatus_04053 | -
Shikimate 5-Dehydrogenase | NADP + Shikimate ⇌ NADPH + H+ + 3-Dehydroshikimate | cytosol | 1.1.1.25, 1.1.1.282 | puv:PUV_21100 or boa:Bovatus_04499 | -
3-DEHYDROQUINATE-DEHYDRATASE-RXN | 5-Dehydroquinate ⇌ 3-Dehydroshikimate + H2O | cytosol | 4.2.1.10 | puv:PUV_21100 or bxy:BXY_20220 | -
L-Arogenate hydro-lyase (decarboxylating) | Pretyrosine + H+ → H2O + CO2 + L-Phenylalanine | cytosol | 4.2.1.51, 4.2.1.91 | boa:Bovatus_04053 | -
3-Dehydroquinate-Synthase-Rxn.D | DAHP → Phosphate + 5-Dehydroquinate | cytosol | 4.2.3.4 | bxy:BXY_30950 | -